JX_bin_40_pep (JianfengLiu1/Biohydrogen_GEMs_iMeta): Cofactor and Prosthetic Group Metabolism
Organism: an organism or community that the file does not name
10 reactions and 5 genes.
The model file names no subsystems; reactions are grouped by the subsystem or pathway that their identifiers have in BiGG, VMH, KEGG or MetaCyc, so a group may be only a fragment of its pathway.

1. ATP:GTP 3'-diphosphotransferase, EC 2.7.6.5
   ATP + GTP -> AMP + Guanosine 3'-diphosphate 5'-triphosphate + H+  (cytosol)
   Genes: JX_bin_40_GM001030
   Rhea 22088, 22089; KEGG R00429; MetaNetX MNXR100457

2. Purine-nucleoside phosphorylase
   Phosphate + N Ribosylnicotinamide <-> Nicotinamide + Alpha-D-Ribose 1-phosphate + H+  (cytosol)

3. Superoxide dismutase
   2 Superoxide anion + 2 H+ -> Hydrogen peroxide + O2  (cytosol)
   Genes: JX_bin_40_GM000975

4. Hydrogen peroxide reductase (thioredoxin), EC 1.11.1.15, 1.11.1.16
   Hydrogen peroxide + Reduced thioredoxin -> 2 H2O + Oxidized thioredoxin  (cytosol)
   Genes: JX_bin_40_GM000996
   MetaNetX MNXR104815

5. GTP cyclohydrolase II
   GTP + 3 H2O -> 2 5 Diamino 6 hydroxy 4 5 phosphoribosylamino pyrimidine + Formate + H+ + Diphosphate  (cytosol)

6. Pantothenate synthase
   Beta-Alanine + ATP + (R)-Pantoate -> AMP + (R)-Pantothenate + Diphosphate  (cytosol)

7. Thiazole phosphate synthesis
   ATP + L-Cysteine + 1-deoxy-D-xylulose 5-phosphate + L-Tyrosine -> 4-Hydroxy-benzyl alcohol + 4-Methyl-5-(2-phosphoethyl)-thiazole + L-Alanine + AMP + CO2 + H2O + Diphosphate  (cytosol)

8. Glycine-cleavage complex
   GcvH N6-(lipoyl)lysine + Glycine + H+ -> CO2 + S-Aminomethyldihydrolipoylprotein (gcvH)  (cytosol)
   Genes: JX_bin_40_GM000096 and JX_bin_40_GM000189

9. Glycine cleavage complex
   S-Aminomethyldihydrolipoylprotein (gcvH) + 5,6,7,8-Tetrahydrofolate -> Dihydrolipolprotein (gcvH) + 5,10-Methylenetetrahydrofolate + Ammonium  (cytosol)
   Genes: JX_bin_40_GM000189

10. Glycine-cleavage complex
   Dihydrolipolprotein (gcvH) + NAD+ <-> GcvH N6-(lipoyl)lysine + H+ + NADH  (cytosol)
   Genes: JX_bin_40_GM000189

Genes: JX_bin_40_GM000096, JX_bin_40_GM000189, JX_bin_40_GM001030, JX_bin_40_GM000975, JX_bin_40_GM000996